One subsystem of Model Exported from COBRA Toolbox (emilpaulitz/PCM), a genome-scale metabolic model of an organism or community that the file does not name: 27 reactions and 11 genes.

1. phytyl-diphosphate:homogentisate phytyltransferase (decarboxylating), EC 2.5.1.115
   Homogentisate + [PR010401] Phytyl_diphosphate + 5.83112 prot_Q8VWJ1 → Diphosphate, Pyrophosphate + 2-Methyl-6-phytylquinol + CO2, carbon dioxide  (chloroplast)
   Genes: At2g18950
   Rhea 37975, 37976; KEGG R07500; MetaNetX MNXR145202
   Note: Imported from aragem model, gpr from Uniprot

2. S-adenosyl-L-methionine:2-methyl-6-phytyl-1,4-benzoquinol C3-methyltransferase, EC 2.1.1.295
   2-Methyl-6-phytylquinol + S-Adenosylmethionine + 0.150496 prot_Q9LY74 → H+, proton + 2,3-Dimethyl-5-phytylquinol + Adenosylhomocysteine  (chloroplast)
   Genes: At3g63410
   Rhea 37979, 37980; KEGG R07501; MetaNetX MNXR198492

3. chorismate hydroxymutase, EC 5.4.4.2
   2 H+, proton + Chorismate + 2.85024 prot_Q9M9V6 → Isochorismate  (chloroplast)
   Genes: At1g18870
   Rhea 18985, 18986; KEGG R01717; MetaNetX MNXR100784

4. chorismate hydroxymutase (reversible), EC 5.4.4.2
   Isochorismate + 9.62747 prot_Q9M9V6 → 2 H+, proton + Chorismate  (chloroplast)
   Genes: At1g18870
   Rhea 18985, 18986; KEGG R01717; MetaNetX MNXR100784

5. chorismate hydroxymutase, EC 5.4.4.2
   2 H+, proton + Chorismate + 2.85887 prot_Q9S7H8 → Isochorismate  (chloroplast)
   Genes: At1g74710
   Rhea 18985, 18986; KEGG R01717; MetaNetX MNXR100784

6. chorismate hydroxymutase (reversible), EC 5.4.4.2
   Isochorismate + 9.65664 prot_Q9S7H8 → 2 H+, proton + Chorismate  (chloroplast)
   Genes: At1g74710
   Rhea 18985, 18986; KEGG R01717; MetaNetX MNXR100784

7. NADH:phylloquinone oxidoreductase, EC 1.6.5.2
   NADH + H+, proton + Phylloquinone + 0.447846 prot_standard → Phylloquinol + NAD+  (chloroplast)
   Rhea 74075, 74076; KEGG R03816; MetaNetX MNXR108448
   Note: Evidence and GPR from Uniprot or BRENDA

8. S-adenosyl-L-methionine:2-phytyl-1,4-naphthoquinol C-methyltransferase (reversible), EC 2.1.1.329
   H+, proton + Phylloquinol + Adenosylhomocysteine + 18.3403 prot_Q3ED65 → Demethylphylloquinol + S-Adenosylmethionine  (chloroplast)
   Genes: At1g23360
   Rhea 40551, 40552; KEGG R04994; MetaNetX MNXR109275

9. S-adenosyl-L-methionine:2-phytyl-1,4-naphthoquinol C-methyltransferase, EC 2.1.1.329
   Demethylphylloquinol + S-Adenosylmethionine + 18.3403 prot_Q3ED65 → H+, proton + Phylloquinol + Adenosylhomocysteine  (chloroplast)
   Genes: At1g23360
   Rhea 40551, 40552; KEGG R04994; MetaNetX MNXR109275

10. O-succinylbenzoate:CoA ligase (AMP-forming), EC 6.2.1.26
   Adenosine 5-triphosphate + 3 H+, proton + 2-Succinylbenzoate + CoA + 6.56457 prot_Q8VYJ1 → Adenosine 5-monophosphate + Diphosphate, Pyrophosphate + 2-Succinylbenzoyl-CoA  (chloroplast)
   Genes: At1g30520
   Rhea 17009, 17010; KEGG R04030; MetaNetX MNXR146487
   Note: Imported from aragem model, gpr from Uniprot

11. 4-(2-carboxyphenyl)-4-oxobutanoyl-CoA dehydratase (cyclizing), EC 4.1.3.36
   2-Succinylbenzoyl-CoA + 0.447846 prot_standard → H2O, water + 1,4-Dihydroxy-2-naphthoyl-CoA  (chloroplast)
   Rhea 26562, 26563; KEGG R07263; MetaNetX MNXR110946
   Note: Evidence and GPR from Uniprot or BRENDA

12. S-adenosyl-L-methionine:2-methyl-6-phytyl-1,4-benzoquinol C3-methyltransferase (reversible), EC 2.1.1.295
   H+, proton + 2,3-Dimethyl-5-phytylquinol + Adenosylhomocysteine + 0.194986 prot_Q9LY74 → 2-Methyl-6-phytylquinol + S-Adenosylmethionine  (chloroplast)
   Genes: At3g63410
   Rhea 37979, 37980; KEGG R07501; MetaNetX MNXR198492

13. delta-tocopherol lyase (decyclizing), EC 5.5.1.24
   2-Methyl-6-phytylquinol + 0.625611 prot_Q94FY7 → delta-Tocopherol  (chloroplast)
   Genes: At4g32770
   Rhea 37987, 37988; KEGG R07503; MetaNetX MNXR195590

14. delta-tocopherol lyase (decyclizing) (reversible), EC 5.5.1.24
   delta-Tocopherol + 0.754851 prot_Q94FY7 → 2-Methyl-6-phytylquinol  (chloroplast)
   Genes: At4g32770
   Rhea 37987, 37988; KEGG R07503; MetaNetX MNXR195590

15. S-adenosyl-L-methionine:delta-tocopherol 5-O-methyltransferase, EC 2.1.1.95
   delta-Tocopherol + S-Adenosylmethionine + 352546 prot_Q9ZSK1 → H+, proton + beta-Tocopherol + Adenosylhomocysteine  (chloroplast)
   Genes: At1g64970
   Rhea 37991, 37992; KEGG R07504; MetaNetX MNXR188926
   Note: Imported from aragem model, gpr from Uniprot

16. 2-succinyl-5-enolpyruvyl-6-hydroxy-3-cyclohexene-1-carboxylate synthase, EC 2.2.1.9
   alpha-Ketoglutarate, 2-Oxoglutarate + 2 H+, proton + Isochorismate + 1056.57 prot_Q15KI9 → 2-Succinyl-5-enolpyruvyl-6-hydroxy-3-cyclohexene-1-carboxylate + CO2, carbon dioxide  (chloroplast)
   Genes: At1g68890/At1g68900
   Rhea 25593, 25594; KEGG R08165; MetaNetX MNXR146404
   Note: Imported from aragem model, gpr from Uniprot

17. 2-succinyl-6-hydroxy-2,4-cyclohexadiene-1-carboxylate synthase, EC 4.2.99.20
   2-Succinyl-5-enolpyruvyl-6-hydroxy-3-cyclohexene-1-carboxylate + 0.316337 prot_Q15KI9 → Pyruvate + H+, proton + (1R,6R)-6-Hydroxy-2-succinylcyclohexa-2,4-diene-1-carboxylate  (chloroplast)
   Genes: At1g68890/At1g68900
   Rhea 25597, 25598; KEGG R08166; MetaNetX MNXR150168
   Note: Imported from aragem model, gpr from Uniprot

18. S-adenosyl-L-methionine:6-geranylgeranyl-2-methylbenzene-1,4-diol C3-methyltransferase (reversible), EC 2.1.1.295
   H+, proton + 6-Geranylgeranyl-2,3-dimethylbenzene-1,4-diol + Adenosylhomocysteine + 0.136487 prot_Q9LY74 → 6-Geranylgeranyl-2-methylbenzene-1,4-diol + S-Adenosylmethionine  (chloroplast)
   Genes: At3g63410
   Rhea 38007, 38008; KEGG R10710; MetaNetX MNXR114029

19. S-adenosyl-L-methionine:6-geranylgeranyl-2-methylbenzene-1,4-diol C3-methyltransferase, EC 2.1.1.295
   6-Geranylgeranyl-2-methylbenzene-1,4-diol + S-Adenosylmethionine + 0.150496 prot_Q9LY74 → H+, proton + 6-Geranylgeranyl-2,3-dimethylbenzene-1,4-diol + Adenosylhomocysteine  (chloroplast)
   Genes: At3g63410
   Rhea 38007, 38008; KEGG R10710; MetaNetX MNXR114029

20. NADPH:demethylphylloquinone oxidoreductase, EC 1.6.5.12
   NADPH + H+, proton + 2-Phytyl-1,4-naphthoquinone + 1.78686 prot_Q8GXR9 → NADP+ + Demethylphylloquinol  (chloroplast)
   Genes: At5g08740
   Rhea 47744, 47745; KEGG R11061; MetaNetX MNXR114364

21. NADPH:demethylphylloquinone oxidoreductase (reversible), EC 1.6.5.12
   NADP+ + Demethylphylloquinol + 3.08091 prot_Q8GXR9 → NADPH + H+, proton + 2-Phytyl-1,4-naphthoquinone  (chloroplast)
   Genes: At5g08740
   Rhea 47744, 47745; KEGG R11061; MetaNetX MNXR114364

22. S-adenosyl-L-methionine:gamma-tocopherol 5-O-methyltransferase, EC 2.1.1.95
   gamma-Tocopherol + S-Adenosylmethionine + 3525.46 prot_Q9ZSK1 → H+, proton + alpha-Tocopherol + Adenosylhomocysteine  (chloroplast)
   Genes: At1g64970
   Rhea 24012, 24013; KEGG R07236; MetaNetX MNXR146572
   Note: Imported from aragem model, gpr from Uniprot

23. (1R,6R)-6-hydroxy-2-succinylcyclohexa-2,4-diene-1-carboxylate hydrolyase (2-succinylbenzoate-forming), EC 4.2.1.113
   (1R,6R)-6-Hydroxy-2-succinylcyclohexa-2,4-diene-1-carboxylate + 0.433019 prot_Q15KI9 → H2O, water + 2-Succinylbenzoate  (chloroplast)
   Genes: At1g68890/At1g68900
   Rhea 10196, 10197; KEGG R04031; MetaNetX MNXR148517
   Note: Imported from aragem model, gpr from Uniprot

24. gamma-tocopherol lyase (decyclizing), EC 5.5.1.24
   2,3-Dimethyl-5-phytylquinol + 0.506237 prot_Q94FY7 → gamma-Tocopherol  (chloroplast)
   Genes: At4g32770
   Rhea 37983, 37984; KEGG R07502; MetaNetX MNXR146509

25. gamma-tocopherol lyase (decyclizing) (reversible), EC 5.5.1.24
   gamma-Tocopherol + 0.677927 prot_Q94FY7 → 2,3-Dimethyl-5-phytylquinol  (chloroplast)
   Genes: At4g32770
   Rhea 37983, 37984; KEGG R07502; MetaNetX MNXR146509

26. geranylgeranyl-diphosphate:homogentisate geranylgeranyltransferase, EC 2.5.1.116
   Geranylgeranyl_diphosphate + Homogentisate + 0.447846 prot_standard → Diphosphate, Pyrophosphate + 6-Geranylgeranyl-2-methylbenzene-1,4-diol + CO2, carbon dioxide  (chloroplast)
   Rhea 38003, 38004; KEGG R10708; MetaNetX MNXR114027
   Note: Imported from aragem model, gpr from Uniprot

27. phytyl-diphosphate:2-carboxy-1,4-naphthoquinone phytyltransferase, EC 2.5.1.130
   [PR010401] Phytyl_diphosphate + 2-Carboxy-1,4-naphthoquinone + 0.865382 prot_Q0WUA3 → Diphosphate, Pyrophosphate + 2-Phytyl-1,4-naphthoquinone + CO2, carbon dioxide  (chloroplast)
   Genes: At1g60600
   Rhea 47740, 47741; KEGG R12255; MetaNetX MNXR121957
   Note: Evidence and GPR from Uniprot or BRENDA

Genes: At1g18870, At1g74710, At1g30520, At1g68890/At1g68900, At1g23360, At1g64970, At2g18950, At3g63410, At4g32770, At5g08740, At1g60600

Subsystem: Ubiquinone and other terpenoid-quinone biosynthesis